One subsystem of Nostoc-punctiforme (paromita98/RECONSTRUCTION-OF-GENOME-SCALE-METABOLIC-MODEL), a genome-scale metabolic model of Nostoc punctiforme: 3 reactions and 4 genes.

reaction | equation | compartment | EC | gene rule | PMID
beta-alanine:2-oxoglutarate aminotransferase | 2-Oxoglutarate + beta-Alanine <=> L-Glutamate + 3-Oxopropanoate | cytosol | 2.6.1.19 | - | -
4-Aminobutanoate:2-oxoglutarate aminotransferase | 2-Oxoglutarate + GABA <=> L-Glutamate + 4-Oxobutanoate | cytosol | 2.6.1.19 | NC_010628_1_6144831_6143620 | -
Succinate-semialdehyde:NADP+ oxidoreductase | H2O + NADP + 4-Oxobutanoate => 2 H+ + NADPH + Succinate | cytosol | 1.2.1.16 | NC_010628_1_1438451_1439875 or NC_010628_1_5750450_5749089 or NC_010628_1_6551287_6552795 | -

Genes: NC_010628_1_1438451_1439875, NC_010628_1_5750450_5749089, NC_010628_1_6551287_6552795, NC_010628_1_6144831_6143620

Subsystem: nicotine degradation I (pyridine pathway)